38347.3 (emmamglass/PATHGENN): Citrate cycle (TCA cycle)
Organism: Leptospira interrogans serovar Hardjo-prajitno
12 reactions and 16 genes.
The model file names no subsystems; reactions are grouped by the subsystem or pathway that their identifiers have in BiGG, VMH, KEGG or MetaCyc, so a group may be only a fragment of its pathway.
The model names genes by KEGG entries, such as lil:LA_1896. These are probably homologs, not this organism's own genes.

reaction | equation | compartment | EC | gene rule | PMID
Complex_II | Succinate + Q ⇌ Fumarate + QH2 | cytosol | 1.3.5.1 | lil:LA_1896 or lil:LA_1898 or lil:LA_1897 or caba:SBC2_75270 | -
Fumarate Hydratase | L-Malate ⇌ H2O + Fumarate | cytosol | 4.2.1.2 | lil:LA_0185 | -
Succinate Thiokinase | ATP + CoA + Succinate ⇌ ADP + Phosphate + Succinyl-CoA | cytosol | 6.2.1.5 | lil:LA_1101 or lil:LA_1102 | -
2-oxoacid dehydrogenase family protein | Succinyl-CoA + Dihydrolipoamide-E ⇌ S-Succinyldihydrolipoamide-E + CoA | cytosol | 2.3.1.61 | lil:LA_1222 | -
2-oxoglutarate dehydrogenase E1 component, putative / oxoglutarate decarboxylase, putative / alpha-ketoglutaric dehydrogenase, putative | Enzyme N6-(lipoyl)lysine + 3-Carboxy-1-hydroxypropyl-ThPP ⇌ S-Succinyldihydrolipoamide-E + TPP | cytosol | 1.2.4.2 | lil:LA_1224 | -
2-Oxoglutarate Dehydrogenase E1 Component, Putative / Oxoglutarate Decarboxylase, Putative / Alpha-Ketoglutaric Dehydrogenase, Putative | TPP + 2-Oxoglutarate + H+ → 3-Carboxy-1-hydroxypropyl-ThPP + CO2 | cytosol | 1.2.4.2 | lil:LA_1224 | -
Malate Dehydrogenase (Nad) | NAD + L-Malate ⇌ NADH + Oxaloacetate + H+ | cytosol | 1.1.1.299, 1.1.1.37 | lil:LA_2139 | -
Citrate Synthase | H2O + Acetyl-CoA + Oxaloacetate → CoA + H+ + Citrate | cytosol | 2.3.3.1, 2.3.3.16, 2.3.3.3 | lil:LA_0671 or lil:LA_0790 | -
Aconitate Hydratase | Citrate ⇌ H2O + cis-Aconitate | cytosol | 4.2.1.3, 4.2.1.4 | lil:LB_327 or hyf:DTO96_101282 | -
Aconitate Hydratase, Cytoplasmic, Putative / Citrate Hydro-Lyase/Aconitase, Putative | cis-Aconitate + H2O ⇌ Isocitrate | cytosol | 4.2.1.3 | lil:LB_327 or hyf:DTO96_101282 | -
Isocitrate:Nadp+ Oxidoreductase | NADP + Isocitrate ⇌ NADPH + H+ + Oxalosuccinate | cytosol | 1.1.1.42 | lil:LA_4171 or lil:LA_4067 | -
IDH (ambiguous) | Oxalosuccinate + H+ → CO2 + 2-Oxoglutarate | cytosol | 1.1.1.42, 4.1.1.- | lil:LA_4171 or lil:LA_4067 | -

Genes: lil:LB_327, hyf:DTO96_101282, lil:LA_1224, lil:LA_0671, lil:LA_0790, lil:LA_1896, lil:LA_1898, lil:LA_1897, caba:SBC2_75270, lil:LA_1101, lil:LA_1102, lil:LA_1222, lil:LA_0185, lil:LA_4171, lil:LA_4067, lil:LA_2139